Arginine and Ornithine Degradation in Vibrio cholerae O1 biovar El Tor str. N16961
Subsystem of Vibrio_cholerae_O1_biovar_eltor_str._N16961_SEED_model (yw595/SEED), a genome-scale metabolic model of Vibrio cholerae O1 biovar El Tor str. N16961. It holds 6 reactions and 6 genes.

1. L-1-Pyrroline-5-carboxylate:NAD+ oxidoreductase (rxn00503), EC 1.5.1.12
   2 H2O + NAD + 1-Pyrroline-5-carboxylate ⇌ NADH + L-Glutamate + H+  (cytosol)
   Genes: peg.3865

2. N2-succinyl-L-ornithine:2-oxoglutarate 5-aminotransferase (rxn02944), EC 2.6.1.81
   2-Oxoglutarate + N2-Succinyl-L-ornithine ⇌ L-Glutamate + N-Succinyl-L-glutamate 5-semialdehyde  (cytosol)
   Genes: peg.2587

3. N-succinyl-L-glutamate amidohydrolase (rxn00291), EC 3.5.1.96
   H2O + N-Succinyl-L-glutamate ⇌ L-Glutamate + Succinate  (cytosol)
   Genes: peg.1228

4. N-succinyl-L-glutamate 5-semialdehyde:NAD+ oxidoreductase (rxn03422), EC 1.2.1.71
   H2O + NAD + N-Succinyl-L-glutamate 5-semialdehyde ⇌ NADH + 2 H+ + N-Succinyl-L-glutamate  (cytosol)
   Genes: peg.2585

5. succinyl-CoA:L-arginine N2-succinyltransferase (rxn00601), EC 2.3.1.109
   L-Arginine + Succinyl-CoA → CoA + H+ + N2-Succinyl-L-arginine  (cytosol)
   Genes: peg.3995

6. L-Arginine iminohydrolase (rxn00395), EC 3.5.3.6
   H2O + L-Arginine → NH3 + Citrulline  (cytosol)
   Genes: peg.418

Genes: peg.2585, peg.3865, peg.2587, peg.3995, peg.1228, peg.418